One subsystem of AGORA2 Salmonella enterica subsp enterica serovar Enteritidis str 642044 8 1, a genome-scale metabolic model of Salmonella enterica subsp enterica serovar Enteritidis str 642044 8 1, version 2.01: 31 reactions and 54 genes.

- 2-Dehydro-3-deoxy-L-pentonate <-> glycolaldehyde + Pyruvate in the cytosol. 2-dehydro-3-deoxy-D-pentonate aldolase, encoded by WP_001198739.1.
- 2-Dehydro-3-deoxy-D-fuconate <-> (R)-lactaldehyde + Pyruvate in the cytosol. 2-Dehydro-3-deoxy-D-fuconate glycolaldehyde, encoded by WP_001198739.1.
- H+ + (R)-lactaldehyde + NADH <-> (R)-propane-1,2-diol + NAD+ in the cytosol. lacaldehyde reductase (R-propane-1,2-diol forming) (EC 1.1.1.77), encoded by SEEE4441_RS39310 or WP_000009264.1 or WP_000013564.1.
- H+ + (R)-lactaldehyde + NADPH <-> (R)-propane-1,2-diol + NADP+ in the cytosol. Lacaldehyde reductase (R-propane-1,2-diol forming), NADPH (EC 1.1.1.21), encoded by SEEE4441_RS39015.
- D-ribulose 5-phosphate(2-) <-> D-Arabinose 5-phosphate in the cytosol. arabinose-5-phosphate isomerase (EC 5.3.1.13), encoded by SEEE4441_RS40415 or SEEE4441_RS41860.
- D-Arabinose + ATP <-> ADP + D-Arabinose 5-phosphate + H+ in the cytosol. ATP:D-arabinose 5-phosphotransferase, encoded by SEEE4441_RS24430.
- D-Altronate -> 2-Dehydro-3-deoxy-D-gluconate + H2O in the cytosol. altronate hydrolase (EC 4.2.1.7), encoded by SEEE4441_RS45785.
- 2-Dehydro-3-deoxy-D-gluconate + ATP -> 2-Dehydro-3-deoxy-D-gluconate 6-phosphate + ADP + H+ in the cytosol. 2-dehydro-3-deoxygluconokinase (EC 2.7.1.178, 2.7.1.45), encoded by SEEE4441_RS29735.
- 2-Dehydro-3-deoxy-D-gluconate + NAD+ <-> 2,5-Diketo-3-deoxy-D-gluconate + H+ + NADH in the cytosol. 2-deoxy-D-gluconate 3-dehydrogenase, encoded by SEEE4441_RS41865 or WP_000602485.1.
- L-arabinose <-> L-Ribulose in the cytosol. L-arabinose isomerase (EC 5.3.1.4), encoded by (SEEE4441_RS29110 or WP_000151703.1) or (SEEE4441_RS38855 or SEEE4441_RS38745 or SEEE4441_RS39915 or WP_001170622.1 or SEEE4441_RS33605).
- 2-Deoxy-D-gluconate + NAD+ <-> 3-Dehydro-2-deoxy-D-gluconate + H+ + NADH in the cytosol. 2-deoxy-D-gluconate 3-dehydrogenase, encoded by WP_000602485.1 or SEEE4441_RS41865.
- D-ribose <-> D-ribulose in the cytosol. D ribose aldose ketose isomerase, encoded by SEEE4441_RS34750.
- L-Galactono-1,4-lactone + O2 <-> L-ascorbate + Hydrogen peroxide + H+ in the cytosol. L-Galactono-1,4-lactone:oxygen 3-oxidoreductase, encoded by WP_000853982.1.
- D-gluconate + NAD+ <-> 5-Dehydro-D-gluconate + H+ + NADH in the cytosol. D-Gluconate:NAD+ 5-oxidoreductase, encoded by WP_000125686.1 or WP_000998685.1.
- gamma-D-Galactonolactone + H2O <-> D-Galactonate + H+ in the cytosol. D-Galactono-1,4-lactone hydroxyacylhydrolase, encoded by WP_000560527.1.
- ATP + D-Galacturonate <-> ADP + D-Galacturonate 1-phosphate in the cytosol. ATP:D-galacturonate 1-phosphotransferase, encoded by WP_000132082.1.
- D-glucuronate <-> D-Fructuronate in the cytosol. glucuronate isomerase (D-glucuronate) (EC 5.3.1.12), encoded by WP_000190182.1 or SEEE4441_RS41275.
- D-Mannonate + NAD+ <-> D-Fructuronate + H+ + NADH in the cytosol. Mannonate oxidoreductase (EC 1.1.1.57), encoded by (WP_001181268.1 or SEEE4441_RS26895 or SEEE4441_RS41280) or WP_000437138.1.
- D-Galacturonate <-> D-Tagaturonate in the cytosol. glucuronate isomerase (D-galacturonate) (EC 5.3.1.12), encoded by WP_000190182.1 or SEEE4441_RS41275.
- 3-keto-L-gulonate-6-phosphate + H+ -> CO2 + L-Xylulose 5-phosphate in the cytosol. 3-keto-L-gulonate 6-phosphate decarboxylase (EC 4.1.1.85), encoded by SEEE4441_RS31810.
- L-Ribulose 5-phosphate <-> L-Xylulose 5-phosphate in the cytosol. L-ribulose-5-phosphate 3-epimerase (EC 5.1.3.22, 5.-.-.-), encoded by 984231.3.30_38.peg or 984231.3.4517_37.peg or 984231.3.955_38.peg.
- D-Mannonate -> 2-Dehydro-3-deoxy-D-gluconate + H2O in the cytosol. D-mannonate hydrolyase (EC 4.2.1.8), encoded by SEEE4441_RS41285 or WP_000815479.1.
- ATP + D-ribulose 5-phosphate(2-) <-> ADP + H+ + D-Ribulose 1,5-bisphosphate in the cytosol. ATP:D-ribulose-5-phosphate 1-phosphotransferase (EC 2.7.1.19), encoded by WP_001274690.1 or SEEE4441_RS30940.
- L-Ribulose 5-phosphate <-> D-xylulose 5-phosphate(2-) in the cytosol. L-ribulose-phosphate 4-epimerase (EC 5.1.3.4), encoded by SEEE4441_RS29115 or WP_000888705.1 or WP_001170769.1 or WP_000893174.1.
- ATP + L-xylulose <-> ADP + H+ + L-Xylulose 1-phosphate in the cytosol. Rhamnulokinase (EC 2.7.1.5), encoded by WP_000143967.1 or SEEE4441_RS39795.
- Undecaprenyl phosphate + UDP-D-galactose(2-) <-> alpha-D-Galactosyl-diphosphoundecaprenol + UMP in the cytosol. UDP galactose:undecaprenyl-phosphate galactose phosphotransferase, encoded by WP_000368707.1 or SEEE4441_RS38865.
- UDPglucose <-> H2O + UDP-4-dehydro-6-deoxy-D-glucose in the cytosol. UDP-glucose 4,6-hydro-lyase (UDP-4-dehydro-6-deoxy-D-glucose-forming), encoded by WP_000815479.1 or SEEE4441_RS41285.
- H2O + 2 NAD+ + UDPglucose <-> 3 H+ + 2 NADH + UDP-D-glucuronate in the cytosol. UDPglucoseNAD+ oxidoreductase (EC 1.1.1.22), encoded by SEEE4441_RS38875 or WP_000704825.1.
- aldehydo-D-xylose <-> D-xylulose in the cytosol. xylose isomerase (EC 5.3.1.5), encoded by (WP_001149563.1 or SEEE4441_RS29475) or (WP_000790036.1 or SEEE4441_RS32590).
- 3-dehydro-L-gulonate + NADP+ <-> (4R,5S)-4,5,6-trihydroxy-2,3-dioxohexanoate + H+ + NADPH in the cytosol. 3-Dehydro-L-gulonate:NAD+ 2-oxidoreductase (EC 1.1.1.130), encoded by SEEE4441_RS29440 or SEEE4441_RS29440.
- (4R,5S)-4,5,6-trihydroxy-2,3-dioxohexanoate + H+ + NADH -> 3-dehydro-L-gulonate + NAD+ in the cytosol. 2,3 dioxo-L-gulonate reductase (EC 1.1.1.-), encoded by SEEE4441_RS29440 or SEEE4441_RS29440.

Genes: WP_001198739.1, SEEE4441_RS29440, SEEE4441_RS40415, SEEE4441_RS41860, SEEE4441_RS45785, SEEE4441_RS24430, SEEE4441_RS29110, WP_000151703.1, SEEE4441_RS38855, SEEE4441_RS38745, SEEE4441_RS39915, WP_001170622.1, SEEE4441_RS33605, SEEE4441_RS29735, SEEE4441_RS41865, WP_000602485.1, SEEE4441_RS34750, WP_000853982.1, WP_000125686.1, WP_000998685.1, WP_000560527.1, WP_000132082.1, WP_000190182.1, SEEE4441_RS41275, SEEE4441_RS31810, SEEE4441_RS39310, WP_000009264.1, WP_000013564.1, SEEE4441_RS39015, WP_001181268.1, SEEE4441_RS26895, SEEE4441_RS41280, WP_000437138.1, SEEE4441_RS41285, WP_000815479.1, WP_001274690.1, SEEE4441_RS30940, 984231.3.30_38.peg, 984231.3.4517_37.peg, 984231.3.955_38.peg, SEEE4441_RS29115, WP_000888705.1, WP_001170769.1, WP_000893174.1, WP_000143967.1, SEEE4441_RS39795, WP_000368707.1, SEEE4441_RS38865, SEEE4441_RS38875, WP_000704825.1, WP_001149563.1, SEEE4441_RS29475, WP_000790036.1, SEEE4441_RS32590

Subsystem: Pentose and glucuronate interconversions